One subsystem of Capsella_grandiflora_SEED_model (dengxiao01/model_contorl), a genome-scale metabolic model of Capsella grandiflora: 5 reactions and 22 genes.
The model file names no subsystems; reactions are grouped by the subsystem or pathway that their identifiers have in BiGG, VMH, KEGG or MetaCyc, so a group may be only a fragment of its pathway.

1. TPNH ferredoxin reductase, EC 1.18.1.2
   NADP + H+ + 2 Reduced-ferredoxins → NADPH + 2 Oxidized-ferredoxins  (cytosol_0)
   Genes: Cagra.10427s0027.1 or Cagra.1981s0029.1 or Cagra.1508s0154.1 or Cagra.1961s0005.1

2. TPNH ferredoxin reductase d0, EC 1.18.1.2
   NADP + H+ + 2 Reduced-ferredoxins → NADPH + 2 Oxidized-ferredoxins  (stroma_0)
   Genes: Cagra.10427s0027.1 or Cagra.1981s0029.1 or Cagra.1508s0154.1 or Cagra.1961s0005.1

3. plastoquinol plastocyanin reductase, EC 1.10.9.1, 1.10.99.1
   2 Oxidized-Plastocyanins + (all-E)-2,3-dimethyl-5-(3,7,11,15,19,23,27,31,35-nonamethyl-2,6,10,14,18,22,26,30,34-hexatricontanonaenyl)-1,4-benzenediol → 2 H+ + (all-E)-2,3-dimethyl-5-(3,7,11,15,19,23,27,31,35-nonamethyl-2,6,10,14,18,22,26,30,34-hexatricontanonaenyl)-2,5-cyclohexadiene-1-4-dione + 2 Plastocyanin-Reduced  (cytosol_0)
   Genes: Cagra.8586s0006.1

4. plastoquinol plastocyanin reductase d0, EC 1.10.9.1, 1.10.99.1
   2 Oxidized-Plastocyanins + (all-E)-2,3-dimethyl-5-(3,7,11,15,19,23,27,31,35-nonamethyl-2,6,10,14,18,22,26,30,34-hexatricontanonaenyl)-1,4-benzenediol → 2 H+ + (all-E)-2,3-dimethyl-5-(3,7,11,15,19,23,27,31,35-nonamethyl-2,6,10,14,18,22,26,30,34-hexatricontanonaenyl)-2,5-cyclohexadiene-1-4-dione + 2 Plastocyanin-Reduced  (stroma_0)
   Genes: Cagra.8586s0006.1

5. H2O:plastoquinone reductase (light-dependent), EC 1.10.3.9
   2 H2O + 4 hn + 2 (all-E)-2,3-dimethyl-5-(3,7,11,15,19,23,27,31,35-nonamethyl-2,6,10,14,18,22,26,30,34-hexatricontanonaenyl)-2,5-cyclohexadiene-1-4-dione → O2 + 2 (all-E)-2,3-dimethyl-5-(3,7,11,15,19,23,27,31,35-nonamethyl-2,6,10,14,18,22,26,30,34-hexatricontanonaenyl)-1,4-benzenediol  (stroma_0)
   Genes: Cagra.1361s0051.1 or Cagra.1225s0025.1 or Cagra.9941s0001.1 or (Cagra.2007s0042.1 or Cagra.0926s0045.1) or (Cagra.6622s0014.1 or Cagra.1671s0292.1) or (Cagra.1981s0013.1 or Cagra.1062s0009.1) or Cagra.0897s0022.1 or (Cagra.2675s0009.1 or Cagra.1399s0003.1) or Cagra.0567s0020.1 or Cagra.0757s0002.1 or Cagra.2261s0009.1 or Cagra.5163s0010.1 or Cagra.2350s0069.1

Subsystem: oxygenic photosynthesis